Lactobacillus plantarum strain O2T60C (Tjmoutinho/Lactobacillus): Porphyrin and chlorophyll metabolism
Organism: Lactiplantibacillus plantarum
16 reactions and 3 genes.
The model file names no subsystems; reactions are grouped by the subsystem or pathway that their identifiers have in BiGG, VMH, KEGG or MetaCyc, so a group may be only a fragment of its pathway.

reaction | equation | compartment | EC | gene rule | PMID
rxn06937_c: L-Glutamate:tRNA(Glu) ligase (AMP-forming) | ATP + L-Glutamate + tRNA-Glu → PPi + AMP + H+ + L-Glutamyl-tRNA-Glu | cytosol | 6.1.1.17, 6.1.1.24 | 1590_._479_._peg_._1928 | -
rxn04052_c: precorrin-8X methylmutase | 2 H+ + Cobalt-precorrin 8 ⇌ Cobyrinate | cytosol | 5.4.1.2, 5.4.99.60 | 1590_._479_._peg_._2008 | -
rxn03512_c: Precorrin 8X 11,12-methylmutase | 3 H+ + Precorrin 8 ⇌ Hydrogenobyrinate | cytosol | 5.4.1.2, 5.4.99.61 | 1590_._479_._peg_._2008 | -
rxn00224_c: protoheme ferro-lyase (protoporphyrin-forming) | Protoporphyrin + Fe2+ ⇌ Heme + 2 H+ | cytosol | 4.99.1.1 | 1590_._479_._peg_._3355 | -
rxn02897_c: Nicotinate-nucleotide:dimethylbenzimidazole phospho-D-ribosyltransferase | Nicotinate ribonucleotide + Dimethylbenzimidazole → H+ + Niacin + alpha-Ribazole 5'-phosphate | cytosol | 2.4.2.21 | - | -
rxn03150_c: alpha-ribazole 5-phosphate phosphatase | H2O + alpha-Ribazole 5'-phosphate → Phosphate + alpha-Ribazole | cytosol | 3.1.3.73 | - | -
rxn03538_c: Adenosylcobalamin 5'-phosphate synthase | alpha-Ribazole + Adenosylcobinamide-GDP → H+ + GMP + Calomide | cytosol | 2.7.8.26 | - | -
rxn02304_c: Protoporphyrinogen-IX:oxygen oxidoreductase | 6 H2O + 2 Protoporphyrin → 3 O2 + 2 ProtoporphyrinogenIX | cytosol | 1.3.3.4 | - | -
rxn02303_c: Coproporphyrinogen:oxygen oxidoreductase(decarboxylating) | 2 H2O + 2 CO2 + ProtoporphyrinogenIX → O2 + 2 H+ + CoproporphyrinogenIII | cytosol | 1.3.3.3 | - | -
rxn02288_c: Uroporphyrinogen-III carboxy-lyase | 4 CO2 + CoproporphyrinogenIII → 4 H+ + UroporphyrinogenIII | cytosol | 4.1.1.37 | - | -
rxn02287_c: S-Adenosyl-L-methionine:uroporphyrin-III C-methyltransferase | 2 S-Adenosyl-L-methionine + UroporphyrinogenIII → 2 S-Adenosyl-homocysteine + H+ + Precorrin 2 | cytosol | 2.1.1.107 | - | -
rxn02774_c: S-Adenosyl-L-methionine:uroporphyrin-III C-methyltransferase | NAD + Precorrin 2 → NADH + 2 H+ + Sirohydrochlorin | cytosol | 1.3.1.76 | - | -
rxn02056_c: S-Adenosyl-L-methionine:uroporphyrin-III C-methyltransferase | Sirohydrochlorin + Fe2+ → 2 H+ + Siroheme | cytosol | 4.99.1.4 | - | -
rxn05029_c: ATP:cobinamide Cobeta-adenosyltransferase | ATP + H+ + Cobinamide → Triphosphate + Adenosyl cobinamide | cytosol | 2.5.1.17 | - | -
rxn04413_c: rxn04413 | GTP + Adenosyl cobinamide → GDP + H+ + Adenosyl cobinamide phosphate | cytosol | 2.7.1.156 | - | -
rxn03537_c: Adenosyl cobinamide phosphate guanyltransferase | GTP + Adenosyl cobinamide phosphate → PPi + H+ + Adenosylcobinamide-GDP | cytosol | 2.7.7.62 | - | -

Genes: 1590_._479_._peg_._1928, 1590_._479_._peg_._2008, 1590_._479_._peg_._3355